D-Glutamine and D-glutamate metabolism in an organism or community that the file does not name
Subsystem of allFastcore_output (diCenzo-GC/Tn-Core), a genome-scale metabolic model of an organism or community that the file does not name. It holds 3 reactions and 3 genes.
The model file names no subsystems; reactions are grouped by the subsystem or pathway that their identifiers have in BiGG, VMH, KEGG or MetaCyc, so a group may be only a fragment of its pathway.

1. L-Glutamate racemase (rxn00193_c0), EC 5.1.1.3
   L-Glutamate ⇌ D-Glutamate  (cytosol)
   Genes: smc00483
   Note: PROTEIN_ASSOCIATION:murI;KEGG_RID:R00260;PROTEIN_CLASS:5.1.1.3

2. UDP-N-acetylmuramoyl-L-alanine:D-glutamate ligase(ADP-forming) (rxn02008_c0), EC 6.3.2.9
   ATP + D-Glutamate + UDP-N-acetylmuramoyl-L-alanine → H+ + ADP + Phosphate + UDP-N-acetylmuramoyl-L-alanyl-D-glutamate  (cytosol)
   Genes: smc01864
   Note: PROTEIN_ASSOCIATION:murD;KEGG_RID:R02783;PROTEIN_CLASS:6.3.2.9

3. UDP-N-acetylmuramate:L-alanine ligase (ADP-forming) (rxn02286_c0), EC 6.3.2.8
   ATP + L-Alanine + UDP-MurNAc → H+ + ADP + Phosphate + UDP-N-acetylmuramoyl-L-alanine  (cytosol)
   Genes: smc01867
   Note: PROTEIN_ASSOCIATION:murC;KEGG_RID:R03193;PROTEIN_CLASS:6.3.2.8